Transport of unknown mechanism in an organism or community that the file does not name
Subsystem of SRR9274674.asm1 (Gibbons-Lab/2021_microbiome_course_data), a genome-scale metabolic model of an organism or community that the file does not name. It holds 7 reactions and 1 gene.
The model file names no subsystems; reactions are grouped by the subsystem or pathway that their identifiers have in BiGG, VMH, KEGG or MetaCyc, so a group may be only a fragment of its pathway.

reaction | equation | compartment | EC | gene rule | PMID
ADtr: Acetamide transport, extracellular | Acetamide [extracellular space] -> Acetamide [cytosol] | several | - | - | -
AM2Et | 2-Aminoethylphosphonate [extracellular space] -> 2-Aminoethylphosphonate [cytosol] | several | - | - | -
BTNTe: Release of biotin across the basolatral membrane | Biotin [cytosol] <-> Biotin [extracellular space] | several | - | - | -
DH23t | 2,3-Dihydroxybenzoate [cytosol] + H+ [cytosol] -> 2,3-dihydroxybenzoate [extracellular space] | several | - | - | -
HAMt | Hydroxylamine [extracellular space] -> Hydroxylamine [cytosol] | several | - | - | -
IBTOLt | Isobutanol [cytosol] -> Isobutanol [extracellular space] | several | - | - | -
PIt: Inorganic phosphate exchange, diffusion | Phosphate [cytosol] -> Phosphate [extracellular space] | several | - | k141_68_78 | -